One subsystem of Path2Models BMID000000141839, a genome-scale metabolic model of Escherichia coli O6:K15:H31 (strain 536 / UPEC): 49 reactions and 81 genes.
The model assigns no subsystems; reactions are grouped by the KEGG pathway of their KEGG reaction, so a group may be only a fragment of its pathway. Arrows are two-way because the pipeline did not curate directions.

1. GDP-L-fucose:NADP+ 4-oxidoreductase (3,5-epimerizing), EC 1.1.1.271
   H(+) + GDP-4-dehydro-6-deoxy-alpha-D-mannose(2-) + NADPH <-> GDP-beta-L-fucose(2-) + NADP(+)  (intracellular)
   Genes: ECP_2092 or MetaCyc_GIY5_2104_MONOMER

2. UDP-N-acetylmuramate:NADP+ oxidoreductase, EC 1.1.1.158
   H(+) + UDP-N-acetyl-3-O-(1-carboxylatovinyl)-alpha-D-glucosamine + NADPH <-> NADP(+) + UDP-N-acetyl-alpha-D-muramate  (intracellular)
   Genes: ECP_4186 or MetaCyc_GIY5_4224_MONOMER

3. UDP-N-acetylmuramate:NADP+ oxidoreductase, EC 1.1.1.158
   H(+) + NADH(2-) + UDP-N-acetyl-3-O-(1-carboxylatovinyl)-alpha-D-glucosamine <-> UDP-N-acetyl-alpha-D-muramate + NAD(+)  (intracellular)
   Genes: ECP_4186

4. UDP-glucose:NAD+ 6-oxidoreductase, EC 1.1.1.22
   H2O + UDP-D-glucose(2-) + 2 NAD(+) <-> 3 H(+) + 2 NADH(2-) + UDP-alpha-D-glucuronate(3-)  (intracellular)
   Genes: ECP_2071 or MetaCyc_GIY5_2083_MONOMER

5. UDP-N-acetyl-D-mannosamine:NAD+ 1-oxidoreductase, EC 1.1.1.336
   H2O + 2 NAD(+) + UDP-N-acetyl-alpha-D-mannosamine <-> 3 H(+) + 2 NADH(2-) + UDP-N-acetyl-alpha-D-mannosaminouronate  (intracellular)
   Genes: ECP_3978

6. R07658, EC 1.1.1.305
   NAD(+) + UDP-alpha-D-glucuronate(3-) <-> NADH(2-) + CO(2) + UDP-beta-L-threo-pentopyranos-4-ulose(2-)  (intracellular)
   Genes: ECP_2298 or MetaCyc_GIY5_2310_MONOMER

7. R07659, EC 2.6.1.87
   UDP-4-amino-4-deoxy-beta-L-arabinose + 2-oxoglutarate <-> UDP-beta-L-threo-pentopyranos-4-ulose(2-) + L-glutamate  (intracellular)
   Genes: ECP_2296 or MetaCyc_GIY5_2308_MONOMER

8. L-glutamine:D-fructose-6-phosphate isomerase (deaminating), EC 2.6.1.16
   L-glutamine zwitterion + beta-D-fructofuranose 6-phosphate(2-) <-> 2-ammonio-2-deoxy-D-glucopyranose 6-phosphate(1-) + L-glutamate  (intracellular)
   Genes: ECP_3928 or ECP_0690 or ECP_1114 or MetaCyc_GIY5_3957_MONOMER

9. D-glucosamine-6-phosphate aminohydrolase (ketol isomerizing), EC 3.5.99.6
   H2O + 2-ammonio-2-deoxy-D-glucopyranose 6-phosphate(1-) <-> NH4(+) + beta-D-fructofuranose 6-phosphate(2-)  (intracellular)
   Genes: ECP_0690 or ECP_1114 or ECP_3928 or MetaCyc_GIY5_694_MONOMER

10. alpha-D-Glucose 6-phosphate ketol-isomerase, EC 5.3.1.9
   beta-D-fructofuranose 6-phosphate(2-) <-> alpha-D-glucose 6-phosphate(2-)  (intracellular)
   Genes: ECP_4243 or MetaCyc_GIY5_4284_MONOMER

11. Protein-N(pai)-phosphohistidine:sugar N(pai)-phosphotransferase, EC 2.7.1.69
   2 H(+) + alpha-D-glucose 6-phosphate(2-) + Protein histidine <-> D-glucopyranose + Protein N(pi)-phospho-L-histidine  (intracellular)
   Genes: ECP_1093 or ECP_1565 or ECP_2441 or ECP_2827

12. Protein-N(pai)-phosphohistidine:sugar N(pai)-phosphotransferase, EC 2.7.1.69
   2 H(+) + D-mannopyranose 6-phosphate(2-) + Protein histidine <-> D-mannopyranose + Protein N(pi)-phospho-L-histidine  (intracellular)
   Genes: ECP_1760 or ECP_1761 or ECP_1762

13. Protein-N(pai)-phosphohistidine:sugar N(pai)-phosphotransferase, EC 2.7.1.69
   2 H(+) + N-acetyl-beta-muramate 6-phosphate + Protein histidine <-> N-acetylmuramate + Protein N(pi)-phospho-L-histidine  (intracellular)
   Genes: ECP_2441 or ECP_2451

14. Protein-N(pai)-phosphohistidine:sugar N(pai)-phosphotransferase, EC 2.7.1.69
   2 H(+) + 2-ammonio-2-deoxy-D-glucopyranose 6-phosphate(1-) + Protein histidine <-> 2-ammonio-2-deoxy-D-glucopyranose + Protein N(pi)-phospho-L-histidine  (intracellular)
   Genes: ECP_4028

15. Protein-N(pai)-phosphohistidine:sugar N(pai)-phosphotransferase, EC 2.7.1.69
   2 H(+) + N-acetyl-D-glucosamine 6-phosphate + Protein histidine <-> N-acetyl-D-glucosamine + Protein N(pi)-phospho-L-histidine  (intracellular)
   Genes: ECP_0691

16. D-Mannitol:NAD+ 2-oxidoreductase, EC 2.7.1.59
   H(+) + N-acetyl-D-glucosamine 6-phosphate + ADP <-> N-acetyl-D-glucosamine + ATP  (intracellular)
   Genes: ECP_1113

17. chitobiose N-acetylglucosaminohydrolase, EC 3.2.1.52
   N,N'-diacetylchitobiose + H2O <-> 2 N-acetyl-D-glucosamine  (intracellular)
   Genes: ECP_1099 or MetaCyc_GIY5_1106_MONOMER

18. D-Mannitol:NAD+ 2-oxidoreductase, EC 3.2.1.14
   H2O + chitin <-> N-acetyl-D-glucosamine + chitin  (intracellular)
   Genes: ECP_3428

19. [1,4-(N-Acetyl-beta-D-glucosaminyl)]n glycanohydrolase, EC 3.2.1.14
   H2O + chitin <-> N-acetyl-D-glucosaminide + chitin  (intracellular)
   Genes: ECP_3428

20. ATP:D-mannose 6-phosphotransferase, EC 2.7.1.1, 2.7.1.7
   H(+) + D-mannopyranose 6-phosphate(2-) + ADP <-> D-mannopyranose + ATP  (intracellular)
   Genes: ECP_1760 or ECP_1761 or ECP_1762

21. alpha-D-Glucose 1-phosphate 1,6-phosphomutase, EC 5.4.2.10, 5.4.2.2, 5.4.2.5, 5.4.2.6, 5.4.2.8
   alpha-D-glucose 6-phosphate(2-) <-> alpha-D-glucose 1-phosphate(2-)  (intracellular)
   Genes: ECP_0709 or MetaCyc_GIY5_713_MONOMER

22. UTP:alpha-D-glucose-1-phosphate uridylyltransferase, EC 2.7.7.9
   H(+) + diphosphate(3-) + UDP-D-glucose(2-) <-> H(+) + UTP (3-) + alpha-D-glucose 1-phosphate(2-)  (intracellular)
   Genes: ECP_1283 or ECP_2082 or MetaCyc_GIY5_1292_MONOMER or MetaCyc_GIY5_2094_MONOMER

23. UDP-glucose:alpha-D-galactose-1-phosphate uridylyltransferase, EC 2.7.7.12
   alpha-D-galactose 1-phosphate(2-) + UDP-D-glucose(2-) <-> alpha-D-glucose 1-phosphate(2-) + UDP-alpha-D-galactose  (intracellular)
   Genes: ECP_0769 or MetaCyc_GIY5_773_MONOMER

24. ATP:alpha-D-glucose-1-phosphate adenylyltransferase, EC 2.7.7.27
   H(+) + ATP + alpha-D-glucose 1-phosphate(2-) <-> diphosphate(3-) + ADP-D-glucose  (intracellular)
   Genes: ECP_3524 or MetaCyc_GIY5_3554_MONOMER

25. GTP:alpha-D-mannose-1-phosphate guanylyltransferase, EC 2.7.7.13
   H(+) + GTP + alpha-D-mannose 1-phosphate(2-) <-> diphosphate(3-) + GDP-alpha-D-mannose  (intracellular)
   Genes: ECP_2074 or ECP_2089 or MetaCyc_GIY5_2086_MONOMER

26. GDP-mannose 4,6-hydro-lyase (GDP-4-dehydro-6-deoxy-D-mannose-forming), EC 4.2.1.47
   H2O + GDP-4-dehydro-6-deoxy-alpha-D-mannose(2-) <-> GDP-alpha-D-mannose  (intracellular)
   Genes: ECP_2093 or MetaCyc_GIY5_2105_MONOMER

27. GDP:D-mannose-1-phosphate guanylyltransferase, EC 2.7.7.22
   H(+) + GDP-alpha-D-mannose + phosphate <-> H(+) + GDP(2-) + alpha-D-mannose 1-phosphate(2-)  (intracellular)
   Genes: ECP_2074 or ECP_2089 or MetaCyc_GIY5_2086_MONOMER or MetaCyc_GIY5_2101_MONOMER

28. D-mannose 6-phosphate 1,6-phosphomutase, EC 5.4.2.8
   alpha-D-mannose 1-phosphate(2-) <-> D-mannopyranose 6-phosphate(2-)  (intracellular)
   Genes: ECP_2073 or ECP_2088 or MetaCyc_GIY5_2085_MONOMER or MetaCyc_GIY5_2100_MONOMER

29. D-mannose-6-phosphate aldose-ketose-isomerase, EC 5.3.1.8
   beta-D-fructofuranose 6-phosphate(2-) <-> D-mannopyranose 6-phosphate(2-)  (intracellular)
   Genes: ECP_1557 or MetaCyc_GIY5_1564_MONOMER

30. UTP:N-acetyl-alpha-D-glucosamine-1-phosphate uridylyltransferase, EC 2.7.7.23
   H(+) + diphosphate(3-) + UDP-N-acetyl-alpha-D-glucosamine(2-) <-> H(+) + UTP (3-) + N-acetyl-alpha-D-glucosamine 1-phosphate(2-)  (intracellular)
   Genes: ECP_3929 or MetaCyc_GIY5_3958_MONOMER

31. Acetyl-CoA:D-glucosamine-1-phosphate N-acetyltransferase, EC 2.3.1.157
   H(+) + CoA + N-acetyl-alpha-D-glucosamine 1-phosphate(2-) <-> acetyl-CoA(4-) + alpha-D-glucosamine 1-phosphate(1-)  (intracellular)
   Genes: ECP_3929 or MetaCyc_GIY5_3958_MONOMER

32. acetyl-CoA:D-glucosamine-6-phosphate N-acetyltransferase, EC 2.3.1.4
   H(+) + CoA + N-acetyl-D-glucosamine 6-phosphate <-> acetyl-CoA(4-) + 2-ammonio-2-deoxy-D-glucopyranose 6-phosphate(1-)  (intracellular)
   Genes: ECP_0689

33. N-Acetyl-D-glucosamine-6-phosphate amidohydrolase, EC 3.5.1.25
   H2O + N-acetyl-D-glucosamine 6-phosphate <-> acetate + 2-ammonio-2-deoxy-D-glucopyranose 6-phosphate(1-)  (intracellular)
   Genes: ECP_0689 or MetaCyc_GIY5_693_MONOMER

34. D-Glucosamine 1-phosphate 1,6-phosphomutase, EC 5.4.2.10, 5.4.2.2
   alpha-D-glucosamine 1-phosphate(1-) <-> 2-ammonio-2-deoxy-D-glucopyranose 6-phosphate(1-)  (intracellular)
   Genes: ECP_3263 or MetaCyc_GIY5_3287_MONOMER

35. UTP:alpha-D-galactose-1-phosphate uridylyltransferase, EC 2.7.7.10
   H(+) + diphosphate(3-) + UDP-alpha-D-galactose <-> H(+) + UTP (3-) + alpha-D-galactose 1-phosphate(2-)  (intracellular)
   Genes: ECP_0769

36. ATP:D-galactose 1-phosphotransferase, EC 2.7.1.6
   H(+) + alpha-D-galactose 1-phosphate(2-) + ADP <-> ATP + D-galactopyranose  (intracellular)
   Genes: ECP_0768

37. UDP-glucose 4-epimerase, EC 5.1.3.2
   UDP-D-glucose(2-) <-> UDP-alpha-D-galactose  (intracellular)
   Genes: ECP_0770 or ECP_2076 or MetaCyc_GIY5_774_MONOMER or MetaCyc_GIY5_2088_MONOMER

38. ATP:alpha-D-glucose 6-phosphotransferase, EC 2.7.1.1, 2.7.1.2
   H(+) + alpha-D-glucose 6-phosphate(2-) + ADP <-> ATP + alpha-D-glucose  (intracellular)
   Genes: ECP_2414

39. Polyphosphate:D-glucose 6-phosphotransferase, EC 2.7.1.63
   an oligophosphate + alpha-D-glucose <-> an oligophosphate + alpha-D-glucose 6-phosphate(2-)  (intracellular)
   Genes: ECP_2414

40. ATP:D-fructose 6-phosphotransferase, EC 2.7.1.1, 2.7.1.4
   H(+) + ADP + beta-D-fructofuranose 6-phosphate(2-) <-> beta-D-fructofuranose + ATP  (intracellular)
   Genes: ECP_0454 or ECP_2387 or ECP_2750

41. UDP-N-acetyl-D-glucosamine 2-epimerase, EC 3.2.1.-, 3.2.1.183, 5.1.3.14
   H2O + UDP-N-acetyl-alpha-D-glucosamine(2-) <-> H(+) + UDP + N-acetyl-alpha-D-mannosamine  (intracellular)
   Genes: ECP_3977

42. ATP:N-acyl-D-mannosamine 6-phosphotransferase, EC 2.7.1.59, 2.7.1.60
   H(+) + N-acetyl-D-mannosamine-6-phosphate + ADP <-> ATP + N-acetyl-alpha-D-mannosamine  (intracellular)
   Genes: ECP_3305 or MetaCyc_GIY5_3329_MONOMER

43. D-Mannitol:NAD+ 2-oxidoreductase, EC 4.1.3.3
   pyruvate + N-acetyl-alpha-D-mannosamine <-> N-acetylneuraminate  (intracellular)
   Genes: ECP_3308

44. R07660, EC 2.1.2.13
   H(+) + UDP-4-deoxy-4-formamido-beta-L-arabinose + (6S)-5,6,7,8-tetrahydrofolate <-> UDP-4-amino-4-deoxy-beta-L-arabinose + 10-formyltetrahydrofolate(2-)  (intracellular)
   Genes: ECP_2298 or MetaCyc_GIY5_2310_MONOMER

45. UDP-4-deoxy-4-formamido-L-arabinose:undecaprenyl-phosphate 4-deoxy-4-formamido-L-arabinosyltransferase, EC 2.4.2.-, 2.7.8.30, 2.7.8.-
   UDP-4-deoxy-4-formamido-beta-L-arabinose + ditrans,octacis-undecaprenyl phosphate <-> 4-deoxy-4-formamido-alpha-L-arabinopyranosyl di-trans,octa-cis-undecaprenyl phosphate + UDP  (intracellular)
   Genes: ECP_2297

46. UDP-N-acetyl-D-glucosamine 2-epimerase, EC 5.1.3.14
   UDP-N-acetyl-alpha-D-glucosamine(2-) <-> UDP-N-acetyl-alpha-D-mannosamine  (intracellular)
   Genes: ECP_3977 or MetaCyc_GIY5_4009_MONOMER

47. Phosphoenolpyruvate:UDP-N-acetyl-D-glucosamine 1-carboxyvinyl-transferase, EC 2.5.1.7
   UDP-N-acetyl-alpha-D-glucosamine(2-) + phosphoenolpyruvate <-> UDP-N-acetyl-3-O-(1-carboxylatovinyl)-alpha-D-glucosamine + phosphate  (intracellular)
   Genes: ECP_3276 or MetaCyc_GIY5_3300_MONOMER

48. N-Acetyl-D-glucosamine 6-phosphate 2-epimerase, EC 5.1.3.9
   N-acetyl-D-glucosamine 6-phosphate <-> N-acetyl-D-mannosamine-6-phosphate  (intracellular)
   Genes: ECP_3306 or MetaCyc_GIY5_3330_MONOMER

49. N-acetylmuramate 6-phosphate hydro-lyase (N-acetyl-D-glucosamine 6-phosphate forming), EC 4.2.1.126
   (R)-lactate + N-acetyl-D-glucosamine 6-phosphate <-> N-acetyl-beta-muramate 6-phosphate + H2O  (intracellular)
   Genes: ECP_2450 or MetaCyc_GIY5_2464_MONOMER

Genes: ECP_1093, ECP_1565, ECP_2441, ECP_2827, ECP_4243, MetaCyc_GIY5_4284_MONOMER, ECP_0709, MetaCyc_GIY5_713_MONOMER, ECP_2414, ECP_1283, ECP_2082, MetaCyc_GIY5_1292_MONOMER, MetaCyc_GIY5_2094_MONOMER, ECP_2071, MetaCyc_GIY5_2083_MONOMER, ECP_1760, ECP_1761, ECP_1762, ECP_0454, ECP_2387, ECP_2750, ECP_1557, MetaCyc_GIY5_1564_MONOMER, ECP_2073, ECP_2088, MetaCyc_GIY5_2085_MONOMER, MetaCyc_GIY5_2100_MONOMER, ECP_2092, MetaCyc_GIY5_2104_MONOMER, ECP_2093, MetaCyc_GIY5_2105_MONOMER, ECP_2074, ECP_2089, MetaCyc_GIY5_2086_MONOMER, ECP_0770, ECP_2076, MetaCyc_GIY5_774_MONOMER, MetaCyc_GIY5_2088_MONOMER, ECP_0769, MetaCyc_GIY5_773_MONOMER, ECP_0768, ECP_3928, ECP_0690, ECP_1114, MetaCyc_GIY5_3957_MONOMER, ECP_3524, MetaCyc_GIY5_3554_MONOMER, ECP_1113, ECP_3929, MetaCyc_GIY5_3958_MONOMER, ECP_3977, ECP_3305, MetaCyc_GIY5_3329_MONOMER, MetaCyc_GIY5_694_MONOMER, ECP_0689, MetaCyc_GIY5_693_MONOMER, ECP_3263, MetaCyc_GIY5_3287_MONOMER, ECP_2296, MetaCyc_GIY5_2308_MONOMER, ECP_2298, MetaCyc_GIY5_2310_MONOMER, ECP_2297, MetaCyc_GIY5_4009_MONOMER, ECP_3978, ECP_3276, MetaCyc_GIY5_3300_MONOMER, ECP_4186, MetaCyc_GIY5_4224_MONOMER, ECP_3306, MetaCyc_GIY5_3330_MONOMER, ECP_2451, ECP_2450, MetaCyc_GIY5_2464_MONOMER, ECP_1099, MetaCyc_GIY5_1106_MONOMER, ECP_3428, ECP_3308, ECP_4028, ECP_0691, MetaCyc_GIY5_2101_MONOMER

Subsystem: Amino sugar and nucleotide sugar metabolism